Pathway: Ribosome - Escherichia coli clone D i14
KEGG pathway elc03010
Organism: Escherichia coli clone D i14 (Prokaryotes > Bacteria > Enterobacteria > Escherichia)
The steps and any description are KEGG's general ones. This genome's genes are matched to them by orthology.
Class: Genetic Information Processing > Translation

Genes
* i14_r001: 16S ribosomal RNA [K01977]
* i14_r006: 16S ribosomal RNA [K01977]
* i14_r009: 16S ribosomal RNA [K01977]
* i14_r010: 16S ribosomal RNA [K01977]
* i14_r013: 16S ribosomal RNA [K01977]
* i14_r016: 16S ribosomal RNA [K01977]
* i14_r019: 16S ribosomal RNA [K01977]
* i14_r002: 23S ribosomal RNA [K01980]
* i14_r005: 23S ribosomal RNA [K01980]
* i14_r008: 23S ribosomal RNA [K01980]
* i14_r011: 23S ribosomal RNA [K01980]
* i14_r014: 23S ribosomal RNA [K01980]
* i14_r017: 23S ribosomal RNA [K01980]
* i14_r020: 23S ribosomal RNA [K01980]
* i14_r003: 5S ribosomal RNA [K01985]
* i14_r004: 5S ribosomal RNA [K01985]
* i14_r007: 5S ribosomal RNA [K01985]
* i14_r012: 5S ribosomal RNA [K01985]
* i14_r015: 5S ribosomal RNA [K01985]
* i14_r018: 5S ribosomal RNA [K01985]
* i14_r021: 5S ribosomal RNA [K01985]
* i14_r022: 5S ribosomal RNA [K01985]
* rpsA (i14_0961): 30S ribosomal protein S1 [K02945]
* rpsB (i14_0188): 30S ribosomal protein S2 [K02967]
* rpsC (i14_3759): 30S ribosomal protein S3 [K02982]
* rpsD (i14_3739): 30S ribosomal protein S4 [K02986]
* rpsE (i14_3746): 30S ribosomal protein S5 [K02988]
* rpsF (i14_4792): 30S ribosomal protein S6 [K02990]
* rpsG (i14_3787): 30S ribosomal protein S7 [K02992]
* rpsH (i14_3750): 30S ribosomal protein S8 [K02994]
* rpsI (i14_3668): 30S ribosomal protein S9 [K02996]
* rpsJ (i14_3766): 30S ribosomal protein S10 [K02946]
* rpsK (i14_3740): 30S ribosomal protein S11 [K02948]
* rpsL (i14_3788): 30S ribosomal protein S12 [K02950]
* rpsM (i14_3741): 30S ribosomal protein S13 [K02952]
* rpsN (i14_3751): 30S ribosomal protein S14 [K02954]
* rpsO (i14_3609): 30S ribosomal protein S15 [K02956]
* rpsP (i14_2926): 30S ribosomal protein S16 [K02959]
* rpsQ (i14_3756): 30S ribosomal protein S17 [K02961]
* rpsR (i14_4794): 30S ribosomal protein S18 [K02963]
* rpsS (i14_3761): 30S ribosomal protein S19 [K02965]
* rpsT (i14_0021): 30S ribosomal protein S20 [K02968]
* rpsU (i14_3511): 30S ribosomal protein S21 [K02970]
* rplA (i14_4531): 50S ribosomal protein L1 [K02863]
* rplB (i14_3762): 50S ribosomal protein L2 [K02886]
* rplC (i14_3765): 50S ribosomal protein L3 [K02906]
* rplD (i14_3764): 50S ribosomal protein L4 [K02926]
* rplE (i14_3752): 50S ribosomal protein L5 [K02931]
* rplF (i14_3748): 50S ribosomal protein L6 [K02933]
* rplI (i14_4795): 50S ribosomal protein L9 [K02939]
* rplJ (i14_4532): 50S ribosomal protein L10 [K02864]
* rplK (i14_4530): 50S ribosomal protein L11 [K02867]
* rplL (i14_4533): 50S ribosomal protein L7/L12 [K02935]
* rplM (i14_3669): 50S ribosomal protein L13 [K02871]
* rplO (i14_3744): 50S ribosomal protein L15 [K02876]
* rplP (i14_3758): 50S ribosomal protein L16 [K02878]
* rplQ (i14_3737): 50S ribosomal protein L17 [K02879]
* rplR (i14_3747): 50S ribosomal protein L18 [K02881]
* rplS (i14_2923): 50S ribosomal protein L19 [K02884]
* rplT (i14_1934): 50S ribosomal protein L20 [K02887]
* rplV (i14_3760): 50S ribosomal protein L22 [K02890]
* rplW (i14_3763): 50S ribosomal protein L23 [K02892]
* rplX (i14_3753): 50S ribosomal protein L24 [K02895]
* rplY (i14_2522): 50S ribosomal protein L25 [K02897]
* rpmA (i14_3629): 50S ribosomal protein L27 [K02899]
* rpmB (i14_4123): 50S ribosomal protein L28 [K02902]
* rpmC (i14_3757): 50S ribosomal protein L29 [K02904]
* rpmD (i14_3745): 50S ribosomal protein L30 [K02907]
* rpmE2 (i14_0389): 50S ribosomal protein L31 type B [K02909]
* i14_1243: 50S ribosomal protein L32 [K02911]
* rpmG (i14_4122): 50S ribosomal protein L33 [K02913]
* i14_4219: 50S ribosomal protein L34 [K02914]
* rpmJ (i14_0388): 50S ribosomal protein L36 [K02919]
* i14_3742: hypothetical protein [K02919]
